One subsystem of modelKMX_BGL (edkerk/pcSecYeastSpecies), a genome-scale metabolic model of an organism or community that the file does not name: 21465 reactions and 269 genes (part 19 of 97).
The model file names no subsystems; reactions are grouped by the subsystem or pathway that their identifiers have in BiGG, VMH, KEGG or MetaCyc, so a group may be only a fragment of its pathway.

2660. antiport: H+ vs riboflavin [e]<=>[c]
   H+ [cytoplasm] + riboflavin [extracellular] => H+ [extracellular] + riboflavin [cytoplasm]
   Genes: KLMA_80174

2661. antiport: H+ vs riboflavin [e]<=>[c]
   H+ [cytoplasm] + riboflavin [extracellular] => H+ [extracellular] + riboflavin [cytoplasm]
   Genes: KLMA_30001

2662. antiport: H+ vs riboflavin [e]<=>[c]
   H+ [cytoplasm] + riboflavin [extracellular] => H+ [extracellular] + riboflavin [cytoplasm]
   Genes: KLMA_50001

2663. antiport: H+ vs riboflavin [e]<=>[c]
   H+ [cytoplasm] + riboflavin [extracellular] => H+ [extracellular] + riboflavin [cytoplasm]
   Genes: KLMA_50327

2664. antiport: H+ vs riboflavin [e]<=>[c]
   H+ [cytoplasm] + riboflavin [extracellular] => H+ [extracellular] + riboflavin [cytoplasm]
   Genes: KLMA_60558

2665. antiport: H+ vs riboflavin [e]<=>[c]
   H+ [cytoplasm] + riboflavin [extracellular] => H+ [extracellular] + riboflavin [cytoplasm]
   Genes: KLMA_70001

2666. antiport: H+ vs riboflavin [e]<=>[c]
   H+ [cytoplasm] + riboflavin [extracellular] => H+ [extracellular] + riboflavin [cytoplasm]
   Genes: KLMA_50233

2667. antiport: H+ vs riboflavin [e]<=>[c]
   H+ [cytoplasm] + riboflavin [extracellular] => H+ [extracellular] + riboflavin [cytoplasm]
   Genes: KLMA_30276

2668. antiport: H+ vs riboflavin [e]<=>[c]
   H+ [cytoplasm] + riboflavin [extracellular] => H+ [extracellular] + riboflavin [cytoplasm]
   Genes: KLMA_40096

2669. antiport: H+ vs riboflavin [e]<=>[c]
   H+ [cytoplasm] + riboflavin [extracellular] => H+ [extracellular] + riboflavin [cytoplasm]
   Genes: KLMA_20544

2670. antiport: H+ vs riboflavin [e]<=>[c]
   H+ [cytoplasm] + riboflavin [extracellular] => H+ [extracellular] + riboflavin [cytoplasm]
   Genes: KLMA_20151

2671. antiport: H+ vs riboflavin [e]<=>[c]
   H+ [cytoplasm] + riboflavin [extracellular] => H+ [extracellular] + riboflavin [cytoplasm]
   Genes: KLMA_10519

2672. antiport: H+ vs riboflavin [e]<=>[c]
   H+ [cytoplasm] + riboflavin [extracellular] => H+ [extracellular] + riboflavin [cytoplasm]
   Genes: KLMA_40084

2673. antiport: H+ vs riboflavin [e]<=>[c]
   H+ [cytoplasm] + riboflavin [extracellular] => H+ [extracellular] + riboflavin [cytoplasm]
   Genes: KLMA_50139

2674. antiport: H+ vs riboflavin [e]<=>[c]
   H+ [cytoplasm] + riboflavin [extracellular] => H+ [extracellular] + riboflavin [cytoplasm]
   Genes: KLMA_10008

2675. antiport: H+ vs riboflavin [e]<=>[c]
   H+ [cytoplasm] + riboflavin [extracellular] => H+ [extracellular] + riboflavin [cytoplasm]
   Genes: KLMA_10010

2676. antiport: H+ vs riboflavin [e]<=>[c]
   H+ [cytoplasm] + riboflavin [extracellular] => H+ [extracellular] + riboflavin [cytoplasm]
   Genes: KLMA_40087

2677. antiport: H+ vs riboflavin [e]<=>[c]
   H+ [cytoplasm] + riboflavin [extracellular] => H+ [extracellular] + riboflavin [cytoplasm]
   Genes: KLMA_10789

2678. antiport: H+ vs riboflavin [e]<=>[c]
   H+ [cytoplasm] + riboflavin [extracellular] => H+ [extracellular] + riboflavin [cytoplasm]
   Genes: KLMA_40627

2679. antiport: H+ vs riboflavin [e]<=>[c]
   H+ [cytoplasm] + riboflavin [extracellular] => H+ [extracellular] + riboflavin [cytoplasm]
   Genes: KLMA_80071

2680. antiport: H+ vs riboflavin [e]<=>[c]
   H+ [cytoplasm] + riboflavin [extracellular] => H+ [extracellular] + riboflavin [cytoplasm]
   Genes: KLMA_10009

2681. antiport: H+, sodium [e]<=>[c]
   H+ [extracellular] + sodium [cytoplasm] => H+ [cytoplasm] + sodium [extracellular]
   Genes: KLMA_50506

2682. antiport: H+, sodium [e]<=>[c]
   H+ [cytoplasm] + sodium [extracellular] => H+ [extracellular] + sodium [cytoplasm]
   Genes: KLMA_50506

2683. diffusion: (R,R)-2,3-butanediol[c]<=>[e]
   (R,R)-2,3-butanediol [cytoplasm] <=> (R,R)-2,3-butanediol [extracellular]

2684. diffusion: (R)-mevalonate[e]<=>[c]
   (R)-mevalonate [extracellular] <=> (R)-mevalonate [cytoplasm]

2685. diffusion: (S)-1-pyrroline-5-carboxylate [m]=>[c]
   (S)-1-pyrroline-5-carboxylate [mitochondrion] => (S)-1-pyrroline-5-carboxylate [cytoplasm]
   Genes: KLMA_30208

2686. diffusion: (S)-3-methyl-2-oxopentanoate[e]<=>[c]
   (S)-3-methyl-2-oxopentanoate [extracellular] <=> (S)-3-methyl-2-oxopentanoate [cytoplasm]

2687. diffusion: (S)-3-methyl-2-oxopentanoate [m]<=>[c]
   (S)-3-methyl-2-oxopentanoate [cytoplasm] => (S)-3-methyl-2-oxopentanoate [mitochondrion]
   Genes: KLMA_60040

2688. diffusion: (S)-3-methyl-2-oxopentanoate [m]<=>[c]
   (S)-3-methyl-2-oxopentanoate [mitochondrion] => (S)-3-methyl-2-oxopentanoate [cytoplasm]
   Genes: KLMA_60040

2689. diffusion: 14-demethyllanosterol[e]<=>[c]
   14-demethyllanosterol [extracellular] <=> 14-demethyllanosterol [cytoplasm]

2690. diffusion: 2-(alpha-hydroxyethyl)thiamine diphosphate [m]=>[c]
   2-(alpha-hydroxyethyl)thiamine diphosphate [mitochondrion] => 2-(alpha-hydroxyethyl)thiamine diphosphate [cytoplasm]
   Genes: KLMA_30208

2691. diffusion: 2-phenylethanol [e]<=>[c]
   2-phenylethanol [extracellular] <=> 2-phenylethanol [cytoplasm]

2692. diffusion: 2-phenylethanol [m]<=>[c]
   2-phenylethanol [mitochondrion] <=> 2-phenylethanol [cytoplasm]

2693. diffusion: 3-methylbutanal[c]<=>[e]
   3-methylbutanal [cytoplasm] <=> 3-methylbutanal [extracellular]

2694. diffusion: 3-methylbutanal[c]<=>[m]
   3-methylbutanal [cytoplasm] <=> 3-methylbutanal [mitochondrion]

2695. diffusion: 5-formyltetrahydrofolic acid[e]<=>[c]
   5-formyltetrahydrofolic acid [extracellular] <=> 5-formyltetrahydrofolic acid [cytoplasm]

2696. diffusion: 7,8-diaminononanoate[e]<=>[c]
   7,8-diaminononanoate [extracellular] <=> 7,8-diaminononanoate [cytoplasm]

2697. diffusion: 9H-xanthine[e]<=>[c]
   9H-xanthine [extracellular] <=> 9H-xanthine [cytoplasm]

2698. diffusion: acetaldehyde[e]<=>[c]
   acetaldehyde [extracellular] <=> acetaldehyde [cytoplasm]

2699. diffusion: acetaldehyde[m]<=>[c]
   acetaldehyde [mitochondrion] <=> acetaldehyde [cytoplasm]

2700. diffusion: ADP [e]<=>[c]
   ADP [extracellular] => ADP [cytoplasm]
   Genes: KLMA_30234

2701. diffusion: ADP [e]<=>[c]
   ADP [cytoplasm] => ADP [extracellular]
   Genes: KLMA_30234

2702. diffusion: allantoate[e]=>[c]
   allantoate [extracellular] => allantoate [cytoplasm]
   Genes: KLMA_50040

2703. diffusion: allantoate[e]=>[c]
   allantoate [extracellular] => allantoate [cytoplasm]
   Genes: KLMA_20833

2704. diffusion: allantoate[e]=>[c]
   allantoate [extracellular] => allantoate [cytoplasm]
   Genes: KLMA_50637

2705. diffusion: allantoate[e]=>[c]
   allantoate [extracellular] => allantoate [cytoplasm]
   Genes: KLMA_10106

2706. diffusion: allantoate[e]=>[c]
   allantoate [extracellular] => allantoate [cytoplasm]
   Genes: KLMA_60074

2707. diffusion: allantoate[e]=>[c]
   allantoate [extracellular] => allantoate [cytoplasm]
   Genes: KLMA_10394

2708. diffusion: allantoate[e]=>[c]
   allantoate [extracellular] => allantoate [cytoplasm]
   Genes: KLMA_10071

2709. diffusion: allantoate[e]=>[c]
   allantoate [extracellular] => allantoate [cytoplasm]
   Genes: KLMA_80054

2710. diffusion: allantoate[e]=>[c]
   allantoate [extracellular] => allantoate [cytoplasm]
   Genes: KLMA_30509

2711. diffusion: allantoate[e]=>[c]
   allantoate [extracellular] => allantoate [cytoplasm]
   Genes: KLMA_10107

2712. diffusion: allantoate[e]=>[c]
   allantoate [extracellular] => allantoate [cytoplasm]
   Genes: KLMA_30073

2713. diffusion: allantoate[e]=>[c]
   allantoate [extracellular] => allantoate [cytoplasm]
   Genes: KLMA_70214

2714. diffusion: allantoate[e]=>[c]
   allantoate [extracellular] => allantoate [cytoplasm]
   Genes: KLMA_30017

2715. diffusion: allantoate[e]=>[c]
   allantoate [extracellular] => allantoate [cytoplasm]
   Genes: KLMA_60221

2716. diffusion: allantoate[e]=>[c]
   allantoate [extracellular] => allantoate [cytoplasm]
   Genes: KLMA_50232

2717. diffusion: allantoate[e]=>[c]
   allantoate [extracellular] => allantoate [cytoplasm]
   Genes: KLMA_30352

2718. diffusion: allantoate[e]=>[c]
   allantoate [extracellular] => allantoate [cytoplasm]
   Genes: KLMA_50507

2719. diffusion: allantoate[e]=>[c]
   allantoate [extracellular] => allantoate [cytoplasm]
   Genes: KLMA_10532

2720. diffusion: allantoate[e]=>[c]
   allantoate [extracellular] => allantoate [cytoplasm]
   Genes: KLMA_10386

2721. diffusion: allantoate[e]=>[c]
   allantoate [extracellular] => allantoate [cytoplasm]
   Genes: KLMA_70384

2722. diffusion: allantoate[e]=>[c]
   allantoate [extracellular] => allantoate [cytoplasm]
   Genes: KLMA_80006

2723. diffusion: allantoate[e]=>[c]
   allantoate [extracellular] => allantoate [cytoplasm]
   Genes: KLMA_80007

2724. diffusion: allantoate[e]=>[c]
   allantoate [extracellular] => allantoate [cytoplasm]
   Genes: KLMA_10102

2725. diffusion: allantoate[e]=>[c]
   allantoate [extracellular] => allantoate [cytoplasm]
   Genes: KLMA_70424

2726. diffusion: allantoate[e]=>[c]
   allantoate [extracellular] => allantoate [cytoplasm]
   Genes: KLMA_80233

2727. diffusion: allantoate[e]=>[c]
   allantoate [extracellular] => allantoate [cytoplasm]
   Genes: KLMA_70152

2728. diffusion: allantoate[e]=>[c]
   allantoate [extracellular] => allantoate [cytoplasm]
   Genes: KLMA_80122

2729. diffusion: allantoate[e]=>[c]
   allantoate [extracellular] => allantoate [cytoplasm]
   Genes: KLMA_40123

2730. diffusion: allantoate[e]=>[c]
   allantoate [extracellular] => allantoate [cytoplasm]
   Genes: KLMA_10005

2731. diffusion: allantoin [e]=>[c]
   allantoin [extracellular] => allantoin [cytoplasm]
   Genes: KLMA_50040

2732. diffusion: allantoin [e]=>[c]
   allantoin [extracellular] => allantoin [cytoplasm]
   Genes: KLMA_20833

2733. diffusion: allantoin [e]=>[c]
   allantoin [extracellular] => allantoin [cytoplasm]
   Genes: KLMA_50637

2734. diffusion: allantoin [e]=>[c]
   allantoin [extracellular] => allantoin [cytoplasm]
   Genes: KLMA_10106

2735. diffusion: allantoin [e]=>[c]
   allantoin [extracellular] => allantoin [cytoplasm]
   Genes: KLMA_60074

2736. diffusion: allantoin [e]=>[c]
   allantoin [extracellular] => allantoin [cytoplasm]
   Genes: KLMA_10394

2737. diffusion: allantoin [e]=>[c]
   allantoin [extracellular] => allantoin [cytoplasm]
   Genes: KLMA_10071

2738. diffusion: allantoin [e]=>[c]
   allantoin [extracellular] => allantoin [cytoplasm]
   Genes: KLMA_80054

2739. diffusion: allantoin [e]=>[c]
   allantoin [extracellular] => allantoin [cytoplasm]
   Genes: KLMA_30509

2740. diffusion: allantoin [e]=>[c]
   allantoin [extracellular] => allantoin [cytoplasm]
   Genes: KLMA_10107

2741. diffusion: allantoin [e]=>[c]
   allantoin [extracellular] => allantoin [cytoplasm]
   Genes: KLMA_30073

2742. diffusion: allantoin [e]=>[c]
   allantoin [extracellular] => allantoin [cytoplasm]
   Genes: KLMA_70214

2743. diffusion: allantoin [e]=>[c]
   allantoin [extracellular] => allantoin [cytoplasm]
   Genes: KLMA_30017

2744. diffusion: allantoin [e]=>[c]
   allantoin [extracellular] => allantoin [cytoplasm]
   Genes: KLMA_60221

2745. diffusion: allantoin [e]=>[c]
   allantoin [extracellular] => allantoin [cytoplasm]
   Genes: KLMA_50232

2746. diffusion: allantoin [e]=>[c]
   allantoin [extracellular] => allantoin [cytoplasm]
   Genes: KLMA_30352

2747. diffusion: allantoin [e]=>[c]
   allantoin [extracellular] => allantoin [cytoplasm]
   Genes: KLMA_50507

2748. diffusion: allantoin [e]=>[c]
   allantoin [extracellular] => allantoin [cytoplasm]
   Genes: KLMA_10532

2749. diffusion: allantoin [e]=>[c]
   allantoin [extracellular] => allantoin [cytoplasm]
   Genes: KLMA_10386

2750. diffusion: allantoin [e]=>[c]
   allantoin [extracellular] => allantoin [cytoplasm]
   Genes: KLMA_70384

2751. diffusion: allantoin [e]=>[c]
   allantoin [extracellular] => allantoin [cytoplasm]
   Genes: KLMA_80006

2752. diffusion: allantoin [e]=>[c]
   allantoin [extracellular] => allantoin [cytoplasm]
   Genes: KLMA_80007

2753. diffusion: allantoin [e]=>[c]
   allantoin [extracellular] => allantoin [cytoplasm]
   Genes: KLMA_10102

2754. diffusion: allantoin [e]=>[c]
   allantoin [extracellular] => allantoin [cytoplasm]
   Genes: KLMA_70424

2755. diffusion: allantoin [e]=>[c]
   allantoin [extracellular] => allantoin [cytoplasm]
   Genes: KLMA_80233

2756. diffusion: allantoin [e]=>[c]
   allantoin [extracellular] => allantoin [cytoplasm]
   Genes: KLMA_70152

2757. diffusion: allantoin [e]=>[c]
   allantoin [extracellular] => allantoin [cytoplasm]
   Genes: KLMA_80122

2758. diffusion: allantoin [e]=>[c]
   allantoin [extracellular] => allantoin [cytoplasm]
   Genes: KLMA_40123

2759. diffusion: allantoin [e]=>[c]
   allantoin [extracellular] => allantoin [cytoplasm]
   Genes: KLMA_10005

2760. diffusion: alpha-D-glucosamine 6-phosphate[e]<=>[c]
   alpha-D-glucosamine 6-phosphate [extracellular] <=> alpha-D-glucosamine 6-phosphate [cytoplasm]

2761. diffusion: ammonium [e]<=>[c]
   ammonium [extracellular] => ammonium [cytoplasm]
   Genes: KLMA_20009

2762. diffusion: ammonium [e]<=>[c]
   ammonium [cytoplasm] => ammonium [extracellular]
   Genes: KLMA_20009

2763. diffusion: ammonium [e]<=>[c]
   ammonium [extracellular] => ammonium [cytoplasm]
   Genes: KLMA_20099

2764. diffusion: ammonium [e]<=>[c]
   ammonium [cytoplasm] => ammonium [extracellular]
   Genes: KLMA_20099

2765. diffusion: ammonium [e]<=>[c]
   ammonium [extracellular] => ammonium [cytoplasm]
   Genes: KLMA_70455

2766. diffusion: ammonium [e]<=>[c]
   ammonium [cytoplasm] => ammonium [extracellular]
   Genes: KLMA_70455

2767. diffusion: ammonium [e]<=>[c]
   ammonium [extracellular] => ammonium [cytoplasm]
   Genes: KLMA_20586

2768. diffusion: ammonium [e]<=>[c]
   ammonium [cytoplasm] => ammonium [extracellular]
   Genes: KLMA_20586

2769. diffusion: ammonium [e]<=>[c]
   ammonium [extracellular] => ammonium [cytoplasm]
   Genes: KLMA_20587

2770. diffusion: ammonium [e]<=>[c]
   ammonium [cytoplasm] => ammonium [extracellular]
   Genes: KLMA_20587

2771. diffusion: ammonium [e]<=>[c]
   ammonium [extracellular] => ammonium [cytoplasm]
   Genes: KLMA_20766

2772. diffusion: ammonium [e]<=>[c]
   ammonium [cytoplasm] => ammonium [extracellular]
   Genes: KLMA_20766

2773. diffusion: ammonium [e]<=>[c]
   ammonium [extracellular] => ammonium [cytoplasm]
   Genes: KLMA_70289

2774. diffusion: ammonium [e]<=>[c]
   ammonium [cytoplasm] => ammonium [extracellular]
   Genes: KLMA_70289

2775. diffusion: ammonium [m]<=>[c]
   ammonium [mitochondrion] <=> ammonium [cytoplasm]

2776. diffusion: ATP [e]<=>[c]
   ATP [extracellular] => ATP [cytoplasm]
   Genes: KLMA_30234

2777. diffusion: ATP [e]<=>[c]
   ATP [cytoplasm] => ATP [extracellular]
   Genes: KLMA_30234

2778. diffusion: ATP [e]<=>[c]
   ATP [extracellular] => ATP [cytoplasm]
   Genes: KLMA_20691

2779. diffusion: ATP [e]<=>[c]
   ATP [cytoplasm] => ATP [extracellular]
   Genes: KLMA_20691

2780. diffusion: ATP [e]<=>[c]
   ATP [extracellular] => ATP [cytoplasm]
   Genes: KLMA_60040

2781. diffusion: ATP [e]<=>[c]
   ATP [cytoplasm] => ATP [extracellular]
   Genes: KLMA_60040

2782. diffusion: ATP [e]<=>[c]
   ATP [extracellular] => ATP [cytoplasm]
   Genes: KLMA_20459

2783. diffusion: ATP [e]<=>[c]
   ATP [cytoplasm] => ATP [extracellular]
   Genes: KLMA_20459

2784. diffusion: ATP [e]<=>[c]
   ATP [extracellular] => ATP [cytoplasm]
   Genes: KLMA_80367

2785. diffusion: ATP [e]<=>[c]
   ATP [cytoplasm] => ATP [extracellular]
   Genes: KLMA_80367

2786. diffusion: ATP [e]<=>[c]
   ATP [extracellular] => ATP [cytoplasm]
   Genes: KLMA_50592

2787. diffusion: ATP [e]<=>[c]
   ATP [cytoplasm] => ATP [extracellular]
   Genes: KLMA_50592

2788. diffusion: ATP [e]<=>[c]
   ATP [extracellular] => ATP [cytoplasm]
   Genes: KLMA_10712

2789. diffusion: ATP [e]<=>[c]
   ATP [cytoplasm] => ATP [extracellular]
   Genes: KLMA_10712

2790. diffusion: ATP [e]<=>[c]
   ATP [extracellular] => ATP [cytoplasm]
   Genes: KLMA_50274

2791. diffusion: ATP [e]<=>[c]
   ATP [cytoplasm] => ATP [extracellular]
   Genes: KLMA_50274

2792. diffusion: beta-alanine [e]=>[c]
   beta-alanine [extracellular] => beta-alanine [cytoplasm]
   Genes: KLMA_40152

2793. diffusion: beta-alanine [e]=>[c]
   beta-alanine [extracellular] => beta-alanine [cytoplasm]
   Genes: KLMA_10689

2794. diffusion: beta-alanine [e]=>[c]
   beta-alanine [extracellular] => beta-alanine [cytoplasm]
   Genes: KLMA_50112

2795. diffusion: beta-alanine [e]=>[c]
   beta-alanine [extracellular] => beta-alanine [cytoplasm]
   Genes: KLMA_70218

2796. diffusion: beta-alanine [e]=>[c]
   beta-alanine [extracellular] => beta-alanine [cytoplasm]
   Genes: KLMA_10527

2797. diffusion: beta-alanine [e]=>[c]
   beta-alanine [extracellular] => beta-alanine [cytoplasm]
   Genes: KLMA_80235

2798. diffusion: bicarbonate [m]=>[c]
   bicarbonate [mitochondrion] => bicarbonate [cytoplasm]
   Genes: KLMA_30208

2799. antiport: bicarbonate, sulphate [c]<=>[e]
   bicarbonate [cytoplasm] + sulphate [extracellular] => sulphate [cytoplasm] + bicarbonate [extracellular]
   Genes: KLMA_70436

2800. antiport: bicarbonate, sulphate [c]<=>[e]
   sulphate [cytoplasm] + bicarbonate [extracellular] => bicarbonate [cytoplasm] + sulphate [extracellular]
   Genes: KLMA_70436

2801. antiport: bicarbonate, sulphate [c]<=>[e]
   bicarbonate [cytoplasm] + sulphate [extracellular] => sulphate [cytoplasm] + bicarbonate [extracellular]
   Genes: KLMA_40147

2802. antiport: bicarbonate, sulphate [c]<=>[e]
   sulphate [cytoplasm] + bicarbonate [extracellular] => bicarbonate [cytoplasm] + sulphate [extracellular]
   Genes: KLMA_40147

2803. diffusion: bicarbonate [e]<=>[c]
   bicarbonate [cytoplasm] => bicarbonate [extracellular]
   Genes: KLMA_20691

2804. diffusion: bicarbonate [e]<=>[c]
   bicarbonate [extracellular] => bicarbonate [cytoplasm]
   Genes: KLMA_20691

2805. diffusion: bicarbonate [e]<=>[c]
   bicarbonate [cytoplasm] => bicarbonate [extracellular]
   Genes: KLMA_60040

2806. diffusion: bicarbonate [e]<=>[c]
   bicarbonate [extracellular] => bicarbonate [cytoplasm]
   Genes: KLMA_60040

2807. diffusion: bicarbonate [e]<=>[c]
   bicarbonate [cytoplasm] => bicarbonate [extracellular]
   Genes: KLMA_20459

2808. diffusion: bicarbonate [e]<=>[c]
   bicarbonate [extracellular] => bicarbonate [cytoplasm]
   Genes: KLMA_20459

2809. diffusion: bicarbonate [e]<=>[c]
   bicarbonate [cytoplasm] => bicarbonate [extracellular]
   Genes: KLMA_80367

2810. diffusion: bicarbonate [e]<=>[c]
   bicarbonate [extracellular] => bicarbonate [cytoplasm]
   Genes: KLMA_80367

2811. diffusion: bicarbonate [e]<=>[c]
   bicarbonate [cytoplasm] => bicarbonate [extracellular]
   Genes: KLMA_50592

2812. diffusion: bicarbonate [e]<=>[c]
   bicarbonate [extracellular] => bicarbonate [cytoplasm]
   Genes: KLMA_50592

2813. diffusion: bicarbonate [e]<=>[c]
   bicarbonate [cytoplasm] => bicarbonate [extracellular]
   Genes: KLMA_10712

2814. diffusion: bicarbonate [e]<=>[c]
   bicarbonate [extracellular] => bicarbonate [cytoplasm]
   Genes: KLMA_10712

2815. diffusion: bicarbonate [e]<=>[c]
   bicarbonate [cytoplasm] => bicarbonate [extracellular]
   Genes: KLMA_50274

2816. diffusion: bicarbonate [e]<=>[c]
   bicarbonate [extracellular] => bicarbonate [cytoplasm]
   Genes: KLMA_50274

2817. symport: H+, sulphate [e]=>[c]
   H+ [extracellular] + sulphate [extracellular] => H+ [cytoplasm] + sulphate [cytoplasm]
   Genes: KLMA_70436

2818. antiport: formate, sulphate [c]<=>[e]
   sulphate [cytoplasm] + formate [extracellular] => formate [cytoplasm] + sulphate [extracellular]
   Genes: KLMA_70436

2819. antiport: formate, sulphate [c]<=>[e]
   formate [cytoplasm] + sulphate [extracellular] => sulphate [cytoplasm] + formate [extracellular]
   Genes: KLMA_70436

2820. antiport: formate, sulphate [c]<=>[e]
   sulphate [cytoplasm] + formate [extracellular] => formate [cytoplasm] + sulphate [extracellular]
   Genes: KLMA_40147

2821. antiport: formate, sulphate [c]<=>[e]
   formate [cytoplasm] + sulphate [extracellular] => sulphate [cytoplasm] + formate [extracellular]
   Genes: KLMA_40147

2822. diffusion: formate [e]<=>[c]
   formate [extracellular] => formate [cytoplasm]
   Genes: KLMA_20691

2823. diffusion: formate [c]<=>[m]
   formate [cytoplasm] => formate [mitochondrion]
   Genes: KLMA_60040

2824. diffusion: formate [c]<=>[m]
   formate [mitochondrion] => formate [cytoplasm]
   Genes: KLMA_60040

2825. diffusion: formate [e]<=>[c]
   formate [cytoplasm] => formate [extracellular]
   Genes: KLMA_20691

2826. diffusion: formate [e]<=>[c]
   formate [extracellular] => formate [cytoplasm]
   Genes: KLMA_60040

2827. diffusion: formate [e]<=>[c]
   formate [cytoplasm] => formate [extracellular]
   Genes: KLMA_60040

2828. diffusion: formate [e]<=>[c]
   formate [extracellular] => formate [cytoplasm]
   Genes: KLMA_60323

2829. diffusion: formate [e]<=>[c]
   formate [cytoplasm] => formate [extracellular]
   Genes: KLMA_60323

2830. diffusion: formate [e]<=>[c]
   formate [extracellular] => formate [cytoplasm]
   Genes: KLMA_20423

2831. diffusion: formate [e]<=>[c]
   formate [cytoplasm] => formate [extracellular]
   Genes: KLMA_20423

2832. diffusion: formate [e]<=>[c]
   formate [extracellular] => formate [cytoplasm]
   Genes: KLMA_20459

2833. diffusion: formate [e]<=>[c]
   formate [cytoplasm] => formate [extracellular]
   Genes: KLMA_20459

2834. diffusion: formate [e]<=>[c]
   formate [extracellular] => formate [cytoplasm]
   Genes: KLMA_80367

2835. diffusion: formate [e]<=>[c]
   formate [cytoplasm] => formate [extracellular]
   Genes: KLMA_80367

2836. diffusion: formate [e]<=>[c]
   formate [extracellular] => formate [cytoplasm]
   Genes: KLMA_50592

2837. diffusion: formate [e]<=>[c]
   formate [cytoplasm] => formate [extracellular]
   Genes: KLMA_50592

2838. diffusion: formate [e]<=>[c]
   formate [extracellular] => formate [cytoplasm]
   Genes: KLMA_10712

2839. diffusion: formate [e]<=>[c]
   formate [cytoplasm] => formate [extracellular]
   Genes: KLMA_10712

2840. diffusion: formate [e]<=>[c]
   formate [extracellular] => formate [cytoplasm]
   Genes: KLMA_50274

2841. diffusion: formate [e]<=>[c]
   formate [cytoplasm] => formate [extracellular]
   Genes: KLMA_50274

2842. diffusion: formate [m]=>[c]
   formate [mitochondrion] => formate [cytoplasm]
   Genes: KLMA_30208

2843. antiport: H+ vs sulphate [e]<=>[c]
   sulphate [cytoplasm] + H+ [extracellular] => H+ [cytoplasm] + sulphate [extracellular]
   Genes: KLMA_70354

2844. symport: H+, sulphate [e]=>[c]
   H+ [extracellular] + sulphate [extracellular] => H+ [cytoplasm] + sulphate [cytoplasm]
   Genes: KLMA_40147

2845. antiport: H+ vs sulphate [e]<=>[c]
   sulphate [cytoplasm] + H+ [extracellular] => H+ [cytoplasm] + sulphate [extracellular]
   Genes: KLMA_60531

2846. antiport: H+ vs sulphate [e]<=>[c]
   H+ [cytoplasm] + sulphate [extracellular] => sulphate [cytoplasm] + H+ [extracellular]
   Genes: KLMA_70354

2847. antiport: H+ vs sulphate [e]<=>[c]
   sulphate [cytoplasm] + H+ [extracellular] => H+ [cytoplasm] + sulphate [extracellular]
   Genes: KLMA_30093

2848. antiport: H+ vs sulphate [e]<=>[c]
   H+ [cytoplasm] + sulphate [extracellular] => sulphate [cytoplasm] + H+ [extracellular]
   Genes: KLMA_60531

2849. antiport: H+ vs sulphate [e]<=>[c]
   sulphate [cytoplasm] + H+ [extracellular] => H+ [cytoplasm] + sulphate [extracellular]
   Genes: KLMA_20795

2850. antiport: H+ vs sulphate [e]<=>[c]
   H+ [cytoplasm] + sulphate [extracellular] => sulphate [cytoplasm] + H+ [extracellular]
   Genes: KLMA_30093

2851. antiport: H+ vs sulphate [e]<=>[c]
   sulphate [cytoplasm] + H+ [extracellular] => H+ [cytoplasm] + sulphate [extracellular]
   Genes: KLMA_50433

2852. antiport: H+ vs sulphate [e]<=>[c]
   H+ [cytoplasm] + sulphate [extracellular] => sulphate [cytoplasm] + H+ [extracellular]
   Genes: KLMA_20795

2853. antiport: H+ vs sulphate [e]<=>[c]
   sulphate [cytoplasm] + H+ [extracellular] => H+ [cytoplasm] + sulphate [extracellular]
   Genes: KLMA_80068

2854. antiport: H+ vs sulphate [e]<=>[c]
   H+ [cytoplasm] + sulphate [extracellular] => sulphate [cytoplasm] + H+ [extracellular]
   Genes: KLMA_50433

2855. diffusion: sulphate [e]<=>[c]
   sulphate [cytoplasm] => sulphate [extracellular]
   Genes: KLMA_40147

2856. antiport: H+ vs sulphate [e]<=>[c]
   H+ [cytoplasm] + sulphate [extracellular] => sulphate [cytoplasm] + H+ [extracellular]
   Genes: KLMA_80068

2857. diffusion: sulphate [e]<=>[c]
   sulphate [cytoplasm] => sulphate [extracellular]
   Genes: KLMA_20691

2858. diffusion: sulphate [e]<=>[c]
   sulphate [extracellular] => sulphate [cytoplasm]
   Genes: KLMA_40147

2859. diffusion: sulphate [e]<=>[c]
   sulphate [cytoplasm] => sulphate [extracellular]
   Genes: KLMA_20368

2860. diffusion: sulphate [e]<=>[c]
   sulphate [extracellular] => sulphate [cytoplasm]
   Genes: KLMA_20691

2861. diffusion: sulphate [e]<=>[c]
   sulphate [cytoplasm] => sulphate [extracellular]
   Genes: KLMA_20505

2862. diffusion: sulphate [e]<=>[c]
   sulphate [extracellular] => sulphate [cytoplasm]
   Genes: KLMA_20368

2863. diffusion: sulphate [e]<=>[c]
   sulphate [cytoplasm] => sulphate [extracellular]
   Genes: KLMA_10598

2864. diffusion: sulphate [e]<=>[c]
   sulphate [extracellular] => sulphate [cytoplasm]
   Genes: KLMA_20505

2865. diffusion: sulphate [e]<=>[c]
   sulphate [cytoplasm] => sulphate [extracellular]
   Genes: KLMA_20459

2866. diffusion: sulphate [e]<=>[c]
   sulphate [extracellular] => sulphate [cytoplasm]
   Genes: KLMA_10598

2867. diffusion: sulphate [e]<=>[c]
   sulphate [cytoplasm] => sulphate [extracellular]
   Genes: KLMA_80367

2868. diffusion: sulphate [e]<=>[c]
   sulphate [extracellular] => sulphate [cytoplasm]
   Genes: KLMA_20459

2869. diffusion: sulphate [e]<=>[c]
   sulphate [cytoplasm] => sulphate [extracellular]
   Genes: KLMA_50592

2870. diffusion: sulphate [e]<=>[c]
   sulphate [extracellular] => sulphate [cytoplasm]
   Genes: KLMA_80367

2871. diffusion: sulphate [e]<=>[c]
   sulphate [cytoplasm] => sulphate [extracellular]
   Genes: KLMA_10712

2872. diffusion: sulphate [e]<=>[c]
   sulphate [extracellular] => sulphate [cytoplasm]
   Genes: KLMA_50592

2873. diffusion: sulphate [e]<=>[c]
   sulphate [cytoplasm] => sulphate [extracellular]
   Genes: KLMA_50274

2874. diffusion: sulphate [e]<=>[c]
   sulphate [extracellular] => sulphate [cytoplasm]
   Genes: KLMA_10712

2875. diffusion: sulphate [e]<=>[c]
   sulphate [extracellular] => sulphate [cytoplasm]
   Genes: KLMA_50274

2876. diffusion: butanoyl-CoA [c]<=>[m]
   butanoyl-CoA [cytoplasm] <=> butanoyl-CoA [mitochondrion]

2877. diffusion: butyrate[e]<=>[c]
   butyrate [extracellular] <=> butyrate [cytoplasm]

2878. diffusion: carbon dioxide [e]<=>[c]
   CO2 [extracellular] <=> CO2 [cytoplasm]

2879. diffusion: carbon dioxide [m]<=>[c]
   CO2 [mitochondrion] <=> CO2 [cytoplasm]

2880. diffusion: D-glucosamine [e]=>[c]
   D-glucosamine [extracellular] => D-glucosamine [cytoplasm]

2881. diffusion: dihydroxyacetone phosphate [c]<=>[m]
   dihydroxyacetone phosphate [cytoplasm] <=> dihydroxyacetone phosphate [mitochondrion]

2882. diffusion: ethyl acetate [c]=>[e]
   ethyl acetate [cytoplasm] => ethyl acetate [extracellular]

2883. diffusion: fecosterol [c]<=>[r]
   fecosterol [cytoplasm] <=> fecosterol[endoplasmic reticulum]

2884. diffusion: G00006 [c]<=>[r]
   G00006 [cytoplasm] <=> G00006[endoplasmic reticulum]

2885. diffusion: G00009 [c]<=>[r]
   G00009 [cytoplasm] <=> G00009[endoplasmic reticulum]

2886. diffusion: G10617 [c]<=>[r]
   G10617 [cytoplasm] <=> G10617[endoplasmic reticulum]

2887. diffusion: glutathione disulfide[e]=>[c]
   glutathione disulfide [extracellular] => glutathione disulfide [cytoplasm]

2888. diffusion: glutathione[e]=>[c]
   glutathione [extracellular] => glutathione [cytoplasm]
   Genes: KLMA_20004

2889. diffusion: glycolaldehyde [e]<=>[c]
   glycolaldehyde [extracellular] <=> glycolaldehyde [cytoplasm]

2890. diffusion: glyoxylate[c]<=>[e]
   glyoxylate [cytoplasm] <=> glyoxylate [extracellular]

2891. diffusion: GTP [c]<=>[m]
   GTP [cytoplasm] => GTP [mitochondrion]
   Genes: KLMA_60040

2892. diffusion: GTP [c]<=>[m]
   GTP [mitochondrion] => GTP [cytoplasm]
   Genes: KLMA_60040

2893. diffusion: GTP [m]=>[c]
   GTP [mitochondrion] => GTP [cytoplasm]
   Genes: KLMA_30208

2894. diffusion: H+ [c]=>[e]
   2 H+ [cytoplasm] => 2 H+ [extracellular]
   Genes: KLMA_90003

2895. diffusion: H+ [e]<=>[c]
   H+ [cytoplasm] => H+ [extracellular]
   Genes: KLMA_20691

2896. diffusion: H+ [e]<=>[c]
   H+ [extracellular] => H+ [cytoplasm]
   Genes: KLMA_20691

2897. diffusion: H+ [e]<=>[c]
   H+ [cytoplasm] => H+ [extracellular]
   Genes: KLMA_20459

2898. diffusion: H+ [e]<=>[c]
   H+ [extracellular] => H+ [cytoplasm]
   Genes: KLMA_20459

2899. diffusion: H+ [e]<=>[c]
   H+ [cytoplasm] => H+ [extracellular]
   Genes: KLMA_80367

2900. diffusion: H+ [e]<=>[c]
   H+ [extracellular] => H+ [cytoplasm]
   Genes: KLMA_80367

2901. diffusion: H+ [e]<=>[c]
   H+ [cytoplasm] => H+ [extracellular]
   Genes: KLMA_50592

2902. diffusion: H+ [e]<=>[c]
   H+ [extracellular] => H+ [cytoplasm]
   Genes: KLMA_50592

2903. diffusion: H+ [e]<=>[c]
   H+ [cytoplasm] => H+ [extracellular]
   Genes: KLMA_10712

2904. diffusion: H+ [e]<=>[c]
   H+ [extracellular] => H+ [cytoplasm]
   Genes: KLMA_10712

2905. diffusion: H+ [e]<=>[c]
   H+ [cytoplasm] => H+ [extracellular]
   Genes: KLMA_50274

2906. diffusion: H+ [e]<=>[c]
   H+ [extracellular] => H+ [cytoplasm]
   Genes: KLMA_50274

2907. diffusion: H2O [e]<=>[c]
   H2O [extracellular] => H2O [cytoplasm]
   Genes: KLMA_30348

2908. diffusion: H2O [e]<=>[c]
   H2O [cytoplasm] => H2O [extracellular]
   Genes: KLMA_30348

2909. diffusion: H2O [e]<=>[c]
   H2O [extracellular] => H2O [cytoplasm]
   Genes: KLMA_50447

2910. diffusion: H2O [e]<=>[c]
   H2O [cytoplasm] => H2O [extracellular]
   Genes: KLMA_50447

2911. diffusion: H2O [m]<=>[c]
   H2O [mitochondrion] <=> H2O [cytoplasm]

2912. diffusion: isoamyl acetate[c]<=>[e]
   isoamyl acetate [cytoplasm] <=> isoamyl acetate [extracellular]

2913. diffusion: isoamylol [c]<=>[e]
   isoamylol [cytoplasm] <=> isoamylol [extracellular]

2914. diffusion: isoamylol[c]<=>[m]
   isoamylol [cytoplasm] <=> isoamylol [mitochondrion]

2915. diffusion: isobutanol[c]<=>[e]
   isobutanol [cytoplasm] <=> isobutanol [extracellular]

2916. diffusion: isobutanol[c]<=>[m]
   isobutanol [cytoplasm] <=> isobutanol [mitochondrion]

2917. diffusion: isobutyl acetate [c]=>[e]
   isobutyl acetate [cytoplasm] => isobutyl acetate [extracellular]

2918. diffusion: isobutyraldehyde [c]<=>[e]
   isobutyraldehyde [cytoplasm] <=> isobutyraldehyde [extracellular]

2919. diffusion: L-arabinitol[e]<=>[c]
   L-arabinitol [extracellular] <=> L-arabinitol [cytoplasm]

2920. diffusion: L-glucitol[e]<=>[c]
   L-glucitol [extracellular] <=> L-glucitol [cytoplasm]

2921. diffusion: L-glycine [m]<=>[c]
   L-glycine [mitochondrion] <=> L-glycine [cytoplasm]

2922. active diffusion: L-glycine [c]=>[e]
   ATP [cytoplasm] + H2O [cytoplasm] + L-glycine [cytoplasm] => H+ [cytoplasm] + ADP [cytoplasm] + phosphate [cytoplasm] + L-glycine [extracellular]
   Genes: KLMA_20471

2923. active diffusion: L-glycine [e]=>[c]
   ATP [cytoplasm] + H2O [cytoplasm] + L-glycine [extracellular] => H+ [cytoplasm] + ADP [cytoplasm] + phosphate [cytoplasm] + L-glycine [cytoplasm]
   Genes: KLMA_10655

2924. active diffusion: L-glycine [c]=>[e]
   ATP [cytoplasm] + H2O [cytoplasm] + L-glycine [cytoplasm] => H+ [cytoplasm] + ADP [cytoplasm] + phosphate [cytoplasm] + L-glycine [extracellular]
   Genes: KLMA_10655

2925. active diffusion: L-glycine [e]=>[c]
   ATP [cytoplasm] + H2O [cytoplasm] + L-glycine [extracellular] => H+ [cytoplasm] + ADP [cytoplasm] + phosphate [cytoplasm] + L-glycine [cytoplasm]
   Genes: KLMA_40244

2926. active diffusion: L-glycine [c]=>[e]
   ATP [cytoplasm] + H2O [cytoplasm] + L-glycine [cytoplasm] => H+ [cytoplasm] + ADP [cytoplasm] + phosphate [cytoplasm] + L-glycine [extracellular]
   Genes: KLMA_40244

2927. active diffusion: L-glycine [e]=>[c]
   ATP [cytoplasm] + H2O [cytoplasm] + L-glycine [extracellular] => H+ [cytoplasm] + ADP [cytoplasm] + phosphate [cytoplasm] + L-glycine [cytoplasm]
   Genes: KLMA_40245

2928. active diffusion: L-glycine [c]=>[e]
   ATP [cytoplasm] + H2O [cytoplasm] + L-glycine [cytoplasm] => H+ [cytoplasm] + ADP [cytoplasm] + phosphate [cytoplasm] + L-glycine [extracellular]
   Genes: KLMA_40245

2929. active diffusion: L-glycine [e]=>[c]
   ATP [cytoplasm] + H2O [cytoplasm] + L-glycine [extracellular] => H+ [cytoplasm] + ADP [cytoplasm] + phosphate [cytoplasm] + L-glycine [cytoplasm]
   Genes: KLMA_10653

2930. active diffusion: L-glycine [c]=>[e]
   ATP [cytoplasm] + H2O [cytoplasm] + L-glycine [cytoplasm] => H+ [cytoplasm] + ADP [cytoplasm] + phosphate [cytoplasm] + L-glycine [extracellular]
   Genes: KLMA_10653

2931. symport: H+, L-glycine [e]=>[c]
   H+ [extracellular] + L-glycine [extracellular] => H+ [cytoplasm] + L-glycine [cytoplasm]
   Genes: KLMA_50040

2932. antiport: H+ vs L-glycine [e]<=>[c]
   L-glycine [cytoplasm] + H+ [extracellular] => H+ [cytoplasm] + L-glycine [extracellular]
   Genes: KLMA_30001

2933. symport: H+, L-glycine [e]=>[c]
   H+ [extracellular] + L-glycine [extracellular] => H+ [cytoplasm] + L-glycine [cytoplasm]
   Genes: KLMA_20833

2934. antiport: H+ vs L-glycine [e]<=>[c]
   L-glycine [cytoplasm] + H+ [extracellular] => H+ [cytoplasm] + L-glycine [extracellular]
   Genes: KLMA_50001

2935. symport: H+, L-glycine [e]=>[c]
   H+ [extracellular] + L-glycine [extracellular] => H+ [cytoplasm] + L-glycine [cytoplasm]
   Genes: KLMA_50637

2936. antiport: H+ vs L-glycine [e]<=>[c]
   L-glycine [cytoplasm] + H+ [extracellular] => H+ [cytoplasm] + L-glycine [extracellular]
   Genes: KLMA_50327

2937. symport: H+, L-glycine [e]=>[c]
   H+ [extracellular] + L-glycine [extracellular] => H+ [cytoplasm] + L-glycine [cytoplasm]
   Genes: KLMA_10106

2938. antiport: H+ vs L-glycine [e]<=>[c]
   L-glycine [cytoplasm] + H+ [extracellular] => H+ [cytoplasm] + L-glycine [extracellular]
   Genes: KLMA_60558

2939. symport: H+, L-glycine [e]=>[c]
   H+ [extracellular] + L-glycine [extracellular] => H+ [cytoplasm] + L-glycine [cytoplasm]
   Genes: KLMA_60074

2940. antiport: H+ vs L-glycine [e]<=>[c]
   L-glycine [cytoplasm] + H+ [extracellular] => H+ [cytoplasm] + L-glycine [extracellular]
   Genes: KLMA_70001

2941. symport: H+, L-glycine [e]=>[c]
   H+ [extracellular] + L-glycine [extracellular] => H+ [cytoplasm] + L-glycine [cytoplasm]
   Genes: KLMA_10394

2942. antiport: H+ vs L-glycine [e]<=>[c]
   L-glycine [cytoplasm] + H+ [extracellular] => H+ [cytoplasm] + L-glycine [extracellular]
   Genes: KLMA_20366

2943. symport: H+, L-glycine [e]=>[c]
   H+ [extracellular] + L-glycine [extracellular] => H+ [cytoplasm] + L-glycine [cytoplasm]
   Genes: KLMA_10071

2944. antiport: H+ vs L-glycine [e]<=>[c]
   L-glycine [cytoplasm] + H+ [extracellular] => H+ [cytoplasm] + L-glycine [extracellular]
   Genes: KLMA_30073

2945. symport: H+, L-glycine [e]=>[c]
   H+ [extracellular] + L-glycine [extracellular] => H+ [cytoplasm] + L-glycine [cytoplasm]
   Genes: KLMA_80054

2946. antiport: H+ vs L-glycine [e]<=>[c]
   L-glycine [cytoplasm] + H+ [extracellular] => H+ [cytoplasm] + L-glycine [extracellular]
   Genes: KLMA_80416

2947. symport: H+, L-glycine [e]=>[c]
   H+ [extracellular] + L-glycine [extracellular] => H+ [cytoplasm] + L-glycine [cytoplasm]
   Genes: KLMA_30509

2948. antiport: H+ vs L-glycine [e]<=>[c]
   L-glycine [cytoplasm] + H+ [extracellular] => H+ [cytoplasm] + L-glycine [extracellular]
   Genes: KLMA_50233

2949. symport: H+, L-glycine [e]=>[c]
   H+ [extracellular] + L-glycine [extracellular] => H+ [cytoplasm] + L-glycine [cytoplasm]
   Genes: KLMA_10107

2950. antiport: H+ vs L-glycine [e]<=>[c]
   L-glycine [cytoplasm] + H+ [extracellular] => H+ [cytoplasm] + L-glycine [extracellular]
   Genes: KLMA_30276

2951. symport: H+, L-glycine [e]=>[c]
   H+ [extracellular] + L-glycine [extracellular] => H+ [cytoplasm] + L-glycine [cytoplasm]
   Genes: KLMA_80416

2952. antiport: H+ vs L-glycine [e]<=>[c]
   L-glycine [cytoplasm] + H+ [extracellular] => H+ [cytoplasm] + L-glycine [extracellular]
   Genes: KLMA_80174

2953. symport: H+, L-glycine [e]=>[c]
   H+ [extracellular] + L-glycine [extracellular] => H+ [cytoplasm] + L-glycine [cytoplasm]
   Genes: KLMA_70214

2954. antiport: H+ vs L-glycine [e]<=>[c]
   L-glycine [cytoplasm] + H+ [extracellular] => H+ [cytoplasm] + L-glycine [extracellular]
   Genes: KLMA_40096

2955. symport: H+, L-glycine [e]=>[c]
   H+ [extracellular] + L-glycine [extracellular] => H+ [cytoplasm] + L-glycine [cytoplasm]
   Genes: KLMA_30017

2956. antiport: H+ vs L-glycine [e]<=>[c]
   L-glycine [cytoplasm] + H+ [extracellular] => H+ [cytoplasm] + L-glycine [extracellular]
   Genes: KLMA_20544

2957. symport: H+, L-glycine [e]=>[c]
   H+ [extracellular] + L-glycine [extracellular] => H+ [cytoplasm] + L-glycine [cytoplasm]
   Genes: KLMA_60221

2958. antiport: H+ vs L-glycine [e]<=>[c]
   L-glycine [cytoplasm] + H+ [extracellular] => H+ [cytoplasm] + L-glycine [extracellular]
   Genes: KLMA_20151

2959. symport: H+, L-glycine [e]=>[c]
   H+ [extracellular] + L-glycine [extracellular] => H+ [cytoplasm] + L-glycine [cytoplasm]
   Genes: KLMA_50232

2960. antiport: H+ vs L-glycine [e]<=>[c]
   L-glycine [cytoplasm] + H+ [extracellular] => H+ [cytoplasm] + L-glycine [extracellular]
   Genes: KLMA_40084

2961. symport: H+, L-glycine [e]=>[c]
   H+ [extracellular] + L-glycine [extracellular] => H+ [cytoplasm] + L-glycine [cytoplasm]
   Genes: KLMA_30352

2962. antiport: H+ vs L-glycine [e]<=>[c]
   L-glycine [cytoplasm] + H+ [extracellular] => H+ [cytoplasm] + L-glycine [extracellular]
   Genes: KLMA_50139

2963. symport: H+, L-glycine [e]=>[c]
   H+ [extracellular] + L-glycine [extracellular] => H+ [cytoplasm] + L-glycine [cytoplasm]
   Genes: KLMA_50507

2964. antiport: H+ vs L-glycine [e]<=>[c]
   L-glycine [cytoplasm] + H+ [extracellular] => H+ [cytoplasm] + L-glycine [extracellular]
   Genes: KLMA_10519

2965. symport: H+, L-glycine [e]=>[c]
   H+ [extracellular] + L-glycine [extracellular] => H+ [cytoplasm] + L-glycine [cytoplasm]
   Genes: KLMA_10532

Subsystem: Transport